Cardiolipin Biosynthesis CL(16:1(9Z)/22:5(7Z,10Z,13Z,16Z,19Z)/22:6(4Z,7Z,10Z,13Z,16Z,19Z)/22:5(4Z,7Z,10Z,13Z,16Z)) (SMP0078091, PW079107)

Organism: Bos taurus
Category: Metabolic

Description:
Cardiolipin (CL) is an important component of the inner mitochondrial membrane where it constitutes about 20% of the total lipid composition. It is essential for the optimal function of numerous enzymes that are involved in mitochondrial energy metabolism. (Wikipedia) Cardiolipin biosynthesis occurs mainly in the mitochondria, but there also exists an alternative synthesis route for CDP-diacylglycerol that takes place in the endoplasmic reticulum. This second route may supplement this pathway. All membrane-localized enzymes are coloured dark green in the image. First, dihydroxyacetone phosphate (or glycerone phosphate) from glycolysis is used by the cytosolic enzyme glycerol-3-phosphate dehydrogenase [NAD(+)] to synthesize sn-glycerol 3-phosphate. Second, the mitochondrial outer membrane enzyme glycerol-3-phosphate acyltransferase esterifies an acyl-group to the sn-1 position of sn-glycerol 3-phosphate to form 1-acyl-sn-glycerol 3-phosphate (lysophosphatidic acid or LPA). Third, the enzyme 1-acyl-sn-glycerol-3-phosphate acyltransferase converts LPA into phosphatidic acid (PA or 1,2-diacyl-sn-glycerol 3-phosphate) by esterifying an acyl-group to the sn-2 position of the glycerol backbone. PA is then transferred to the inner mitochondrial membrane to continue cardiolipin synthesis. Fourth, magnesium-dependent phosphatidate cytidylyltransferase catalyzes the conversion of PA into CDP-diacylglycerol. Fifth, CDP-diacylglycerol--glycerol-3-phosphate 3-phosphatidyltransferase synthesizes phosphatidylglycerophosphate (PGP). Sixth, phosphatidylglycerophosphatase and protein-tyrosine phosphatase dephosphorylates PGP to form phosphatidylglycerol (PG). Last, cardiolipin synthase catalyzes the synthesis of cardiolipin by transferring a phosphatidyl group from a second CDP-diacylglycerol to PG. It requires a divalent metal cation cofactor.

Proteins:
Glycerol-3-phosphate dehydrogenase [NAD(+)], cytoplasmic (GPD1, Q5EA88); Phosphatidate cytidylyltransferase 2 (CDS2, A0JNC1); Dihydroxyacetone phosphate acyltransferase (GNPAT, A4IF87); CDP-diacylglycerol--glycerol-3-phosphate 3-phosphatidyltransferase, mitochondrial (PGS1, Q2KJ28); CRLS1 protein (CRLS1, A5PJS7); Protein tyrosine phosphatase, mitochondrial 1 (PTPMT1, Q2NKZ7); 1-acyl-sn-glycerol-3-phosphate acyltransferase delta (AGPAT4, Q5E9R2)

Metabolites:
CDP-DG(16:1(9Z)/22:5(7Z,10Z,13Z,16Z,19Z)); CDP-DG(22:6(4Z,7Z,10Z,13Z,16Z,19Z)/22:5(4Z,7Z,10Z,13Z,16Z)); CL(16:1(9Z)/22:5(7Z,10Z,13Z,16Z,19Z)/22:6(4Z,7Z,10Z,13Z,16Z,19Z)/22:5(4Z,7Z,10Z,13Z,16Z)); Clupanodonoyl-CoA; Coenzyme A; Cytidine monophosphate; Cytidine triphosphate; Dihydroxyacetone phosphate; Glycerol 3-phosphate; Hydrogen Ion; LPA(16:1(9Z)/0:0); NAD; NADH; PA(16:1(9Z)/22:5(7Z,10Z,13Z,16Z,19Z)); PG(16:1(9Z)/22:5(7Z,10Z,13Z,16Z,19Z)); PGP(16:1(9Z)/22:5(7Z,10Z,13Z,16Z,19Z)); Palmitoleyl-CoA; Phosphate; Pyrophosphate; Water

Steps:
1. NADH + Dihydroxyacetone phosphate + Hydrogen Ion => NAD + Glycerol 3-phosphate; enzyme: Glycerol-3-phosphate dehydrogenase [NAD(+)], cytoplasmic (GPD1)
2. Palmitoleyl-CoA + Glycerol 3-phosphate => Coenzyme A + LPA(16:1(9Z)/0:0); enzyme: Dihydroxyacetone phosphate acyltransferase (GNPAT)
3. Clupanodonoyl-CoA + LPA(16:1(9Z)/0:0) => Coenzyme A + PA(16:1(9Z)/22:5(7Z,10Z,13Z,16Z,19Z)); enzyme: 1-acyl-sn-glycerol-3-phosphate acyltransferase delta (AGPAT4)
4. Transport: PA(16:1(9Z)/22:5(7Z,10Z,13Z,16Z,19Z)) [Mitochondrial Outer Membrane] => PA(16:1(9Z)/22:5(7Z,10Z,13Z,16Z,19Z)) [Mitochondrial Inner Membrane]
5. PA(16:1(9Z)/22:5(7Z,10Z,13Z,16Z,19Z)) + Cytidine triphosphate => Pyrophosphate + CDP-DG(16:1(9Z)/22:5(7Z,10Z,13Z,16Z,19Z)); enzyme: Phosphatidate cytidylyltransferase 2 (CDS2); EC 2.7.7.41
6. Glycerol 3-phosphate + CDP-DG(16:1(9Z)/22:5(7Z,10Z,13Z,16Z,19Z)) => Cytidine monophosphate + PGP(16:1(9Z)/22:5(7Z,10Z,13Z,16Z,19Z)); enzyme: CDP-diacylglycerol--glycerol-3-phosphate 3-phosphatidyltransferase, mitochondrial (PGS1); EC 2.7.8.5
7. PGP(16:1(9Z)/22:5(7Z,10Z,13Z,16Z,19Z)) + Water => PG(16:1(9Z)/22:5(7Z,10Z,13Z,16Z,19Z)) + Phosphate; enzyme: Protein tyrosine phosphatase, mitochondrial 1 (PTPMT1)
8. CDP-DG(22:6(4Z,7Z,10Z,13Z,16Z,19Z)/22:5(4Z,7Z,10Z,13Z,16Z)) + PG(16:1(9Z)/22:5(7Z,10Z,13Z,16Z,19Z)) => Cytidine monophosphate + CL(16:1(9Z)/22:5(7Z,10Z,13Z,16Z,19Z)/22:6(4Z,7Z,10Z,13Z,16Z,19Z)/22:5(4Z,7Z,10Z,13Z,16Z)); enzyme: CRLS1 protein (CRLS1)

Linked pathways:
Glycolysis via Dihydroxyacetone phosphate